Folate Metabolism in an organism or community that the file does not name
Subsystem of bg11-EX_photon_e478.046-treatment_4h_36Context_Model (extrevaro/e-merlin), a genome-scale metabolic model of an organism or community that the file does not name. It holds 11 reactions and 10 genes.
The model file names no subsystems; reactions are grouped by the subsystem or pathway that their identifiers have in BiGG, VMH, KEGG or MetaCyc, so a group may be only a fragment of its pathway.

1. 2-amino-4-hydroxy-6-hydroxymethyldihydropteridine diphosphokinase (HPPK)
   ATP C10H12N5O13P3 + 2 Amino 4 hydroxy 6 hydroxymethyl 7 8 dihydropteridine C7H9N5O2 -> H+ + AMP C10H12N5O7P + 2 Amino 4 hydroxy 6 hydroxymethyl 7 8 dihydropteridine diphosphate C7H8N5O8P2  (cytosol)
   Genes: SGL_RS02755

2. Dihydropteroate synthase (FOLD3), EC 2.5.1.15
   2 Amino 4 hydroxy 6 hydroxymethyl 7 8 dihydropteridine diphosphate C7H8N5O8P2 + 4-Aminobenzoate -> Diphosphate + Dihydropteroate  (cytosol)
   Genes: SGL_RS05470

3. Aminomethyltransferase (FOMETRi), EC 2.1.2.10
   H+ + 5-Formyltetrahydrofolate <-> H2O + 5,10-Methenyltetrahydrofolate  (cytosol)
   Genes: SGL_RS12745

4. Methenyltetrahydrofolate cyclohydrolase (MTHFC), EC 1.5.1.15, 3.5.4.9
   H2O + 5,10-Methenyltetrahydrofolate <-> H+ + 10-Formyltetrahydrofolate  (cytosol)
   Genes: SGL_RS13155

5. Formyltetrahydrofolate deformylase (FTHFD), EC 3.5.1.10
   H2O + 10-Formyltetrahydrofolate -> H+ + 5,6,7,8-Tetrahydrofolate + Formate  (cytosol)
   Genes: SGL_RS13830

6. Formate-tetrahydrofolate ligase (FTHFLi), EC 6.3.4.3
   ATP C10H12N5O13P3 + 5,6,7,8-Tetrahydrofolate + Formate -> ADP C10H12N5O10P2 + Phosphate + 10-Formyltetrahydrofolate  (cytosol)

7. Glycine Cleavage System (GLYCL), EC 1.4.4.2, 1.8.1.4, 2.1.2.10
   NAD+ + 5,6,7,8-Tetrahydrofolate + Glycine -> NADH + CO2 + Ammonium + 5,10-Methylenetetrahydrofolate  (cytosol)
   Genes: SGL_RS07170 and SGL_RS11955 and SGL_RS12745

8. 5,10-methylenetetrahydrofolate reductase (NADH) (MTHFR2), EC 1.5.1.20
   2 H+ + NADH + 5,10-Methylenetetrahydrofolate -> NAD+ + 5-Methyltetrahydrofolate  (cytosol)
   Genes: SGL_RS07805

9. Methylenetetrahydrofolate dehydrogenase (NADP) (MTHFD), EC 1.5.1.5
   NADP+ + 5,10-Methylenetetrahydrofolate -> NADPH + 5,10-Methenyltetrahydrofolate  (cytosol)
   Genes: SGL_RS13155

10. Methylenetetrahydrofolate dehydrogenase  NAD (MTHFD2i), EC 1.5.1.15
   NAD+ + 5,10-Methylenetetrahydrofolate -> NADH + 5,10-Methenyltetrahydrofolate  (cytosol)
   Genes: SGL_RS12965

11. Glycolaldehyde dehydrogenase (GCALDD), EC 1.2.1.21
   H2O + NAD+ + Glycolaldehyde -> 2 H+ + NADH + Glycolate C2H3O3  (cytosol)
   Genes: SGL_RS15360

Genes: SGL_RS02755, SGL_RS05470, SGL_RS12745, SGL_RS13830, SGL_RS07805, SGL_RS13155, SGL_RS12965, SGL_RS15360, SGL_RS07170, SGL_RS11955